One subsystem of AGORA2 Streptococcus agalactiae GB00206, a genome-scale metabolic model of Streptococcus agalactiae GB00206, version 2.01: 4 reactions and 7 genes.

reaction | equation | compartment | EC | gene rule | PMID
Retinol Dehydrogenase (All-Trans) | Nicotinamide adenine dinucleotide + All-trans-Retinol ⇌ proton + Nicotinamide adenine dinucleotide - reduced + All-trans-Retinal | cytosol | 1.1.1.1, 1.1.1.105 | QOR44_RS07990 [WP_001200719.1] or SAG0316_RS117100 or SAG0316_RS119020 or SAG0316_RS119015 | -
Retinol Isomerase (11-Cis) | All-trans-Retinol ⇌ 11-cis-retinol | cytosol | 5.2.1.7 | tpiA [WP_000087883.1] | -
Long-Chain-Alcohol O-Fatty-Acyltransferase | Palmitoyl-CoA (n-C16:0CoA) + 11-cis-retinol ⇌ 11-Cis-Retinyl-Palmitate + Coenzyme A | cytosol | 2.3.1.75, 2.3.1.76, 2.3.1.135 | WP_032455382.1 or SAG0316_RS120410 | -
Acyl-CoA:retinol O-acyltransferase | Acyl coenzyme A + All-trans-Retinol ⇌ Retinyl Ester + Coenzyme A + proton | cytosol | - | SAG0316_RS120410 or WP_032455382.1 | -

Subsystem: Vitamin A metabolism